29391.22 (emmamglass/PATHGENN): Ubiquinone and other terpenoid-quinone biosynthesis
Organism: Gemella morbillorum
12 reactions and 8 genes.
The model file names no subsystems; reactions are grouped by the subsystem or pathway that their identifiers have in BiGG, VMH, KEGG or MetaCyc, so a group may be only a fragment of its pathway.
Gene identifiers with a prefix, such as mac:MA_4347, appear to be sequence matches in KEGG and can belong to other species.

reaction | equation | compartment | EC | gene rule | PMID
rxn15783_c: R08774 | 2-Polyprenyl-6-methoxy-1,4-benzoquinone + S-Adenosyl-L-methionine ⇌ 2-Polyprenyl-3-methyl-6-methoxy-1,4-benzoquinone + S-Adenosyl-homocysteine + H+ | cytosol | 2.1.1.201 | mac:MA_4347 or chd:Calhy_2334 or cja:CJA_0102 | -
rxn06831_c: S-Adenosyl-L-Methione:Demethylmenaquinone Methyltransferase | 2dmmq7 + S-Adenosyl-L-methionine ⇌ mql7 + S-Adenosyl-homocysteine + H+ | cytosol | 2.1.1.163 | mac:MA_4347 or chd:Calhy_2334 or cja:CJA_0102 | -
rxn16584_c: S-adenosyl-L-methione:demethylmenaquinol methyltransferase | Demethylmenaquinol + S-Adenosyl-L-methionine ⇌ Menaquinol + S-Adenosyl-homocysteine + H+ | cytosol | 2.1.1.163 | mac:MA_4347 or chd:Calhy_2334 or cja:CJA_0102 | -
rxn32357_c: R05614 | 2-Octaprenyl-3-methyl-5-hydroxy-6-methoxy-1,4-benzoquinone + S-Adenosyl-L-methionine ⇌ Ubiquinone-8 + S-Adenosyl-homocysteine + 3 H+ | cytosol | 2.1.1.64 | abao:BEQ56_10890 | -
rxn03395_c: S-Adenosyl-L-Methionine:3-(All-Trans-Octaprenyl)Benzene-1,2-Diol 2-O-Methyltransferase | 2-Octaprenyl-6-hydroxyphenol + S-Adenosyl-L-methionine ⇌ 2-Octaprenyl-6-methoxyphenol + S-Adenosyl-homocysteine + H+ | cytosol | 2.1.1.222 | abao:BEQ56_10890 | -
rxn33220_c: S-Adenosyl-L-Methionine:3-Polyprenylcatechol 1-O-Methyltransferase; | 3-Polyprenylcatechol + S-Adenosyl-L-methionine ⇌ 2-Polyprenyl-6-methoxyphenol + S-Adenosyl-homocysteine + H+ | cytosol | 2.1.1.-, 2.1.1.222 | abao:BEQ56_10890 | -
rxn15785_c: R08781 | 2-Polyprenyl-3-methyl-5-hydroxy-6-methoxy-1,4-benzoquinone + S-Adenosyl-L-methionine ⇌ Q + S-Adenosyl-homocysteine | cytosol | 2.1.1.114, 2.1.1.64 | abao:BEQ56_10890 | -
rxn03397_c | 2-Octaprenyl-6-methoxy-1,4-benzoquinone + S-Adenosyl-L-methionine → 2-Octaprenyl-3-methyl-6-methoxy-1,4-benzoquinone + S-Adenosyl-homocysteine + H+ | cytosol | 2.1.1.201 | mac:MA_4347 or chd:Calhy_2334 or cja:CJA_0102 | -
rxn04673_c: rxn04673 | 1-4-Dihydroxy-2-naphthoate + Phytyl diphosphate → Demethylphylloquinone + CO2 + PPi + 2 H+ | cytosol | 2.5.1.- | gmo:NCTC11323_00292 | -
rxn04674_c: rxn04674 | Demethylphylloquinone + S-Adenosyl-L-methionine → Vitamin K1 + S-Adenosyl-homocysteine + H+ | cytosol | 2.1.1.163 | mac:MA_4347 or chd:Calhy_2334 or cja:CJA_0102 | -
rxn37937_c: Tyrosine Transaminase | L-Tyrosine + 2-Oxoglutarate ⇌ p-hydroxyphenylpyruvate + L-Glutamate | cytosol | 2.6.1.1, 2.6.1.5, 2.6.1.57 | gmo:NCTC11323_00845 or mdv:C5Q96_00430 | -
rxn19940_c: Menf | Chorismate ⇌ Isochorismate | cytosol | 5.4.4.2, 5.4.99.6 | gmo:NCTC11323_01208 | -

Genes: mac:MA_4347, chd:Calhy_2334, cja:CJA_0102, gmo:NCTC11323_00292, gmo:NCTC11323_00845, mdv:C5Q96_00430, abao:BEQ56_10890, gmo:NCTC11323_01208